AGORA2 Acinetobacter baumannii AB TG2023: ROS detoxification
Organism: Acinetobacter baumannii AB TG2023
3 reactions and 10 genes.

1. Superoxide Dismutase (SPODM), EC 1.15.1.1
   2 H+ + 2 superoxide -> Hydrogen peroxide + O2  (cytosol)
   Genes: B773_RS0106235 or B773_RS0119210

2. hydrogen peroxide reductase (thioredoxin) (THIORDXi), EC 1.11.1.7
   Hydrogen peroxide + Reduced thioredoxin -> 2 H2O + Oxidized thioredoxin  (cytosol)
   Genes: B773_RS0103600 or B773_RS0109600

3. Hydrogen-Peroxide:Hydrogen-Peroxide Oxidoreductase Ec:1.11.1.6 (r0010)
   2 Hydrogen peroxide -> 2 H2O + O2  (cytosol)
   Genes: B773_RS0102590 or B773_RS0109795 or B773_RS0100090 or B773_RS0105050 or B773_RS0112460 or B773_RS0101255

Genes: B773_RS0106235, B773_RS0119210, B773_RS0103600, B773_RS0109600, B773_RS0102590, B773_RS0109795, B773_RS0100090, B773_RS0105050, B773_RS0112460, B773_RS0101255